bile acid biosynthesis, neutral pathway in an organism or community that the file does not name
Subsystem of R_gnavus (DriesClose/Validation-PaRMMoSaHN), a genome-scale metabolic model of an organism or community that the file does not name. It holds 9 reactions and 1 gene.

1. Androsterone:NAD+ oxidoreductase, EC 1.1.1.213
   NAD + Androsterone ⇌ H+ + NADH + Androstanedione  (cytosol)
   Genes: BPNJPA_00280
   KEGG R02476; MetaNetX MNXR107533

2. Androsterone:NADP+ oxidoreductase, EC 1.1.1.213
   NADP + Androsterone ⇌ H+ + NADPH + Androstanedione  (cytosol)
   Genes: BPNJPA_00280
   KEGG R02477; MetaNetX MNXR107534

3. 3alpha,7alpha-Dihydroxy-5beta-cholestane:NAD+ oxidoreductase (B-specific), EC 1.1.1.213
   NAD + 5beta-Cholestane-3alpha,7alpha-diol ⇌ H+ + NADH + 7alpha-Hydroxy-5beta-cholestan-3-one  (cytosol)
   Genes: BPNJPA_00280
   KEGG R04818; MetaNetX MNXR109139

4. 3alpha,7alpha-Dihydroxy-5beta-cholestane:NADP+ oxidoreductase (B-specific), EC 1.1.1.213
   NADP + 5beta-Cholestane-3alpha,7alpha-diol ⇌ H+ + NADPH + 7alpha-Hydroxy-5beta-cholestan-3-one  (cytosol)
   Genes: BPNJPA_00280
   KEGG R04819; MetaNetX MNXR109140

5. 3alpha,7alpha,12alpha-Trihydroxy-5beta-cholestane:NAD+ oxidoreductase (B-specific), EC 1.1.1.213
   NAD + 3alpha,7alpha,12alpha-Trihydroxycoprostane ⇌ H+ + NADH + 7alpha,12alpha-Dihydroxy-5beta-cholestan-3-one  (cytosol)
   Genes: BPNJPA_00280
   KEGG R04824; MetaNetX MNXR109142

6. 3alpha,7alpha,12alpha-Trihydroxy-5beta-cholestane:NADP+ oxidoreductase (B-specific), EC 1.1.1.213
   NADP + 3alpha,7alpha,12alpha-Trihydroxycoprostane ⇌ H+ + NADPH + 7alpha,12alpha-Dihydroxy-5beta-cholestan-3-one  (cytosol)
   Genes: BPNJPA_00280
   KEGG R04825; MetaNetX MNXR109143

7. 3alpha-hydroxy-5alpha-pregnan-20-one:NADP+ 3-oxidoreductase(A-specific), EC 1.1.1.213
   H+ + NADPH + 5alpha-Pregnane-3,20-dione ⇌ NADP + 3-alpha-OH DHP  (cytosol)
   Genes: BPNJPA_00280
   KEGG R07138, R08957; MetaNetX MNXR110839

8. 3alpha,21-dihydroxy-5alpha-pregnan-20-one:NADP+ 3-oxidoreductase(A-specific), EC 1.1.1.213
   H+ + NADPH + Allopregnane-21-ol-3,20-dione ⇌ NADP + 5-alpha-THDOC  (cytosol)
   Genes: BPNJPA_00280
   KEGG R08955; MetaNetX MNXR112445

9. 5alpha-pregnane-3alpha,20alpha-diol:NADP+ oxidoreductase(A-specific), EC 1.1.1.213
   H+ + NADPH + Allopregnan-20alpha-ol-3-one ⇌ NADP + Allopregnane-3alpha,20alpha-diol  (cytosol)
   Genes: BPNJPA_00280
   KEGG R08960; MetaNetX MNXR112449